Path2Models BMID000000140495: Fatty acid elongation
Organism: Synechococcus sp. (strain ATCC 27144 / PCC 6301 / SAUG 1402/1)
1 reaction and 1 gene.
The model assigns no subsystems; reactions are grouped by the KEGG pathway of their KEGG reaction, so a group may be only a fragment of its pathway. Arrows are two-way because the pipeline did not curate directions.

reaction | equation | compartment | EC | gene rule | PMID
MNXR1988_i: Palmitoyl-CoA hydrolase | H2O + palmitoyl-CoA <=> H(+) + palmitate + CoA | intracellular | 3.1.2.2, 3.1.2.22 | syc0624_c | -